Lysine biosynthesis in Azospirillum brasilense
Subsystem of KBase model GCF_001315015.1, a genome-scale metabolic model of Azospirillum brasilense. It holds 11 reactions and 8 genes.
The model file names no subsystems; reactions are grouped by the subsystem or pathway that their identifiers have in BiGG, VMH, KEGG or MetaCyc, so a group may be only a fragment of its pathway.

1. L-2-Aminoadipate:2-oxoglutarate aminotransferase (rxn01423_c0), EC 2.6.1.39
   2-Oxoglutarate + L-2-Aminoadipate <=> L-Glutamate + 2-Oxoadipate  (cytosol)
   Genes: AMK58_RS05515
   KEGG R01939

2. N6-Acetyl-LL-2,6-diaminoheptanedioate amidohydrolase (rxn01972_c0), EC 3.5.1.47
   H2O + N-acetyl-LL-2,6-diaminopimelate <=> Acetate + LL-2,6-Diaminopimelate  (cytosol)
   Genes: AMK58_RS25810
   KEGG R02733

3. LL-2,6-Diaminoheptanedioate 2-epimerase (rxn01974_c0), EC 5.1.1.7
   LL-2,6-Diaminopimelate <=> meso-2,6-Diaminopimelate  (cytosol)
   Genes: AMK58_RS02475
   KEGG R02735

4. UDP-N-acetylmuramoyl-L-alanyl-D-glutamate:(L)-meso-2,6-diaminoheptanedioate gamma-ligase (ADP-forming) (rxn02011_c0), EC 6.3.2.13
   ATP + meso-2,6-Diaminopimelate + UDP-N-acetylmuramoyl-L-alanyl-D-glutamate => ADP + Phosphate + H+ + UDP-N-acetylmuramoyl-L-alanyl-D-gamma-glutamyl-meso-2-6-diaminopimelate  (cytosol)
   Genes: AMK58_RS03950
   KEGG R02788

5. UDP-N-acetylmuramoyl-L-alanyl-D-glutamyl-meso-2,6-diaminoheptanedioate:D-alanyl-D-alanine ligase(ADP-forming) (rxn03164_c0), EC 6.3.2.10, 6.3.2.15
   ATP + Ala-Ala + UDP-N-acetylmuramoyl-L-alanyl-D-gamma-glutamyl-meso-2-6-diaminopimelate => ADP + Phosphate + H+ + UDP-N-acetylmuramoyl-L-alanyl-D-glutamyl-6-carboxy-L-lysyl-D-alanyl- D-alanine  (cytosol)
   KEGG R04617

6. meso-2,6-diaminoheptanedioate carboxy-lyase (L-lysine-forming) (rxn00313_c0), EC 4.1.1.20
   H+ + meso-2,6-Diaminopimelate => CO2 + L-Lysine  (cytosol)
   Genes: AMK58_RS14705
   KEGG R00451

7. N-Succinyl-LL-2,6-diaminoheptanedioate amidohydrolase (rxn01973_c0), EC 3.5.1.18
   H2O + N-Succinyl-L-2,6-diaminopimelate <=> Succinate + LL-2,6-Diaminopimelate  (cytosol)
   Genes: AMK58_RS12300
   KEGG R02734

8. rxn03012 (rxn03012_c0), EC 3.5.99.-
   L-2-Amino-6-oxopimelate => H2O + H+ + tetrahydrodipicolinate  (cytosol)
   KEGG R04336

9. Succinyl-CoA:2,3,4,5-tetrahydropyridine-2,6-dicarboxylate N-succinyltransferase (rxn03031_c0), EC 2.3.1.117
   CoA + N-Succinyl-L-2-amino-6-oxopimelate => H2O + Succinyl-CoA + tetrahydrodipicolinate  (cytosol)
   Genes: AMK58_RS12295
   KEGG R04365

10. acetyl-CoA:2-oxoglutarate C-acetyltransferase (thioester-hydrolysing, carboxymethyl forming) (rxn00202_c0), EC 2.3.3.14, 4.1.3.21
   H2O + Acetyl-CoA + 2-Oxoglutarate => CoA + H+ + Homocitrate  (cytosol)
   Genes: AMK58_RS04580
   KEGG R00271

11. 2,3,4,5-Tetrahydrodipicolinate:NADP+ oxidoreductase (rxn02929_c0), EC 1.3.1.26
   NADPH + H+ + Dihydrodipicolinate => NADP + tetrahydrodipicolinate  (cytosol)
   KEGG R04199